Path2Models BMID000000140510: Penicillin and cephalosporin biosynthesis
Organism: Sulfobacillus acidophilus (strain TPY)
1 reaction and 1 gene.
The model assigns no subsystems; reactions are grouped by the KEGG pathway of their KEGG reaction, so a group may be only a fragment of its pathway. Arrows are two-way because the pipeline did not curate directions.

reaction | equation | compartment | EC | gene rule | PMID
MNXR60099_i: Penicillin hydrolase | H2O + penicillin ⇌ penicilloic acid | intracellular | 3.5.2.6 | TPY_1381 | -